Sulfur metabolism in Pseudomonas stutzeri T13
Subsystem of AGORA2 Pseudomonas stutzeri T13, a genome-scale metabolic model of Pseudomonas stutzeri T13, version 2.01. It holds 8 reactions and 10 genes.
Reactions are grouped by the subsystem they have in other AGORA2 strains.

1. Adenosine phosphosulfate reductase (Menaquinol) (APSRmq), EC 1.8.4.8
   Menaquinol 8 + Phosphoadenosine phosphosulfate → 2 H+ + Menaquinone 8 + adenosine 3,5-bismonophosphate(4-) + Sulfite  (cytoplasm)
   Genes: 1210443.6.1840_12.peg

2. sulfite reductase (NADPH2) (SULRi), EC 1.8.1.2
   5 H+ + 3 NADPH + Sulfite → 3 H2O + Hydrogen sulfide + 3 NADP+  (cytoplasm)
   Genes: 1210443.6.2437_14.peg

3. Thiosulfate Sulfurtransferase (THSFST), EC 2.8.1.1
   hydrogen cyanide + thiosulfate(2-) ⇌ H+ + Sulfite + thiocyanate  (cytoplasm)
   Genes: B319_RS0103940

4. Sulfate adenyltransferase (SADT2), EC 2.7.7.4
   ATP + GTP + H2O + sulfate → 5-adenylyl sulfate(2-) + GDP + phosphate + Diphosphate  (cytoplasm)
   Genes: B319_RS0103400 and B319_RS0103395

5. Taurine dioxygenase (TAUDO), EC 1.14.11.17
   2-Oxoglutarate + O2 + Taurine → Aminoacetaldehyde + CO2 + H+ + Sulfite + Succinate  (cytoplasm)
   Genes: B319_RS0120360

6. FMN-dependent monooxygenase taurine (TFMO2)
   Reduced FMN + O2 + Taurine → Aminoacetaldehyde + FMN + H2O + H+ + Sulfite  (cytoplasm)
   Genes: B319_RS0120430

7. AMP,sulfite:thioredoxin-disulfide oxidoreductase(adenosine-5-phosphosulfate-forming) (PAAMOR), EC 1.8.4.10
   H2O + Phosphoadenosine phosphosulfate + Reduced thioredoxin → AMP + 2 H+ + phosphate + Sulfite + Oxidized thioredoxin  (cytoplasm)
   Genes: B319_RS0109255 and B319_RS0109255

8. Thioredoxin reductase (EC 1.8.1.9) (TRDRr)
   H+ + NADPH + Oxidized thioredoxin ⇌ NADP+ + Reduced thioredoxin  (cytoplasm)
   Genes: B319_RS0100545 or B319_RS0119010

Genes: 1210443.6.1840_12.peg, B319_RS0109255, B319_RS0103400, B319_RS0103395, 1210443.6.2437_14.peg, B319_RS0120360, B319_RS0120430, B319_RS0103940, B319_RS0100545, B319_RS0119010